# Cardiolipin Biosynthesis CL(a-13:0/i-16:0/a-13:0/i-19:0) (SMP0046576, PW047482)

Organism: Homo sapiens
Category: Disease

## Summary
Cardiolipin (CL) is an important component of the inner mitochondrial membrane where it constitutes about 20% of the total lipid composition. It is essential for the optimal function of numerous enzymes that are involved in mitochondrial energy metabolism. (Wikipedia) Cardiolipin biosynthesis occurs mainly in the mitochondria, but there also exists an alternative synthesis route for CDP-diacylglycerol that takes place in the endoplasmic reticulum. This second route may supplement this pathway. All membrane-localized enzymes are coloured dark green in the image. First, dihydroxyacetone phosphate (or glycerone phosphate) from glycolysis is used by the cytosolic enzyme glycerol-3-phosphate dehydrogenase [NAD(+)] to synthesize sn-glycerol 3-phosphate. Second, the mitochondrial outer membrane enzyme glycerol-3-phosphate acyltransferase esterifies an acyl-group to the sn-1 position of sn-glycerol 3-phosphate to form 1-acyl-sn-glycerol 3-phosphate (lysophosphatidic acid or LPA). Third, the enzyme 1-acyl-sn-glycerol-3-phosphate acyltransferase converts LPA into phosphatidic acid (PA or 1,2-diacyl-sn-glycerol 3-phosphate) by esterifying an acyl-group to the sn-2 position of the glycerol backbone. PA is then transferred to the inner mitochondrial membrane to continue cardiolipin synthesis. Fourth, magnesium-dependent phosphatidate cytidylyltransferase catalyzes the conversion of PA into CDP-diacylglycerol. Fifth, CDP-diacylglycerol--glycerol-3-phosphate 3-phosphatidyltransferase synthesizes phosphatidylglycerophosphate (PGP). Sixth, phosphatidylglycerophosphatase and protein-tyrosine phosphatase dephosphorylates PGP to form phosphatidylglycerol (PG). Last, cardiolipin synthase catalyzes the synthesis of cardiolipin by transferring a phosphatidyl group from a second CDP-diacylglycerol to PG. It requires a divalent metal cation cofactor. Newly synthesized cardiolipins undergo remodeling, a process carried out by the enzyme tafazzin. A mutated tafazzin gene disrupts this post-synthetic remodeling and causes Barth syndrome (BTHS), an X-linked human disease (PMID: 16973164). BTHS patients seem to lack acyl specificity and consequently, many potential cardiolipin species can exist (PMID: 16226238).

## Reactions and transport
1. NADH + Dihydroxyacetone phosphate + Hydrogen Ion => NAD + Glycerol 3-phosphate; enzyme: Glycerol-3-phosphate dehydrogenase [NAD(+)], cytoplasmic (GPD1)
2. Anteisotridecanoyl-CoA + Glycerol 3-phosphate => Coenzyme A + LPA(a-13:0/0:0); enzyme: Glycerol-3-phosphate acyltransferase 1, mitochondrial (GPAM)
3. Isohexadecanoyl-CoA + LPA(a-13:0/0:0) => Coenzyme A + PA(a-13:0/i-16:0); enzyme: 1-acyl-sn-glycerol-3-phosphate acyltransferase epsilon (AGPAT5)
4. Cytidine triphosphate + PA(a-13:0/i-16:0) => CDP-DG(a-13:0/i-16:0) + Pyrophosphate; enzyme: Phosphatidate cytidylyltransferase 2 (CDS2); EC 2.7.7.41
5. CDP-DG(a-13:0/i-16:0) + Glycerol 3-phosphate => Cytidine monophosphate + PGP(a-13:0/i-16:0); enzyme: CDP-diacylglycerol--glycerol-3-phosphate 3-phosphatidyltransferase, mitochondrial (PGS1); EC 2.7.8.5
6. Water + PGP(a-13:0/i-16:0) => Phosphate + PG(a-13:0/i-16:0); enzyme: Phosphatidylglycerophosphatase and protein-tyrosine phosphatase 1 (PTPMT1)
7. CDP-DG(a-13:0/i-19:0) + PG(a-13:0/i-16:0) => Cytidine monophosphate + CL(a-13:0/i-16:0/a-13:0/i-19:0); enzyme: Cardiolipin synthase (CRLS1)

## Linked pathways
Glycolysis via Dihydroxyacetone phosphate

## Proteins
Phosphatidate cytidylyltransferase 2 (CDS2, O95674); Cardiolipin synthase (CRLS1, Q9UJA2); CDP-diacylglycerol--glycerol-3-phosphate 3-phosphatidyltransferase, mitochondrial (PGS1, Q32NB8); Glycerol-3-phosphate acyltransferase 1, mitochondrial (GPAM, Q9HCL2); Glycerol-3-phosphate dehydrogenase [NAD(+)], cytoplasmic (GPD1, P21695); Phosphatidylglycerophosphatase and protein-tyrosine phosphatase 1 (PTPMT1, Q8WUK0); 1-acyl-sn-glycerol-3-phosphate acyltransferase epsilon (AGPAT5, Q9NUQ2)

## Metabolites
Anteisotridecanoyl-CoA; CDP-DG(a-13:0/i-16:0); CDP-DG(a-13:0/i-19:0); CL(a-13:0/i-16:0/a-13:0/i-19:0); Coenzyme A; Cytidine monophosphate; Cytidine triphosphate; Dihydroxyacetone phosphate; Glycerol 3-phosphate; Hydrogen Ion; Isohexadecanoyl-CoA; LPA(a-13:0/0:0); NAD; NADH; PA(a-13:0/i-16:0); PG(a-13:0/i-16:0); PGP(a-13:0/i-16:0); Phosphate; Pyrophosphate; Water

## References
PMID 16678169, PMID 21173190, PMID 22409430, PMID 18238778, PMID 16460752, PMID 24549054, PMID 7772607, PMID 14702039, PMID 17974005